One subsystem of bin_019 (David-Lee86/min-com-choc), a genome-scale metabolic model of an organism or community that the file does not name: 4 reactions and 4 genes.

1. Uroporphyrinogen-III carboxy-lyase
   uroporphyrinogen-III + 4 H+ -> coproporphyrinogen III + 4 CO2  (cytosol)
   Genes: bin_019_contig24_7420_8484_+

2. coproporphyrinogen-III:S-adenosyl-L-methionine
   2 S-adenosyl-L-methionine + coproporphyrinogen III -> protoporphyrinogen IX + 2 CO2 + 2 L-methionine + 2 5'-deoxyadenosine  (cytosol)
   Genes: (bin_019_contig22_43522_44784_-) or (bin_019_contig3_4237_5610_-)

3. HemG
   3 a menaquinone + protoporphyrinogen IX -> 3 a menaquinol + protoporphyrin IX  (cytosol)

4. Protoporphyrin ferro-lyase
   protoporphyrin IX + Fe2+ -> protoheme + 2 H+  (cytosol)
   Genes: bin_019_contig18_3592_4668_+

Genes: bin_019_contig18_3592_4668_+, bin_019_contig24_7420_8484_+, bin_019_contig22_43522_44784_-, bin_019_contig3_4237_5610_-

Subsystem: heme b biosynthesis II (oxygen-independent)